Fatty acid metabolism in Acinetobacter baumannii strain 470.1574
Subsystem of iCN718 strain model 470.1574, a genome-scale metabolic model of Acinetobacter baumannii strain 470.1574. It holds 8 reactions and 11 genes.

1. TAM2
   Dodecanoyl-ACP + FADH2 + O2 <=> Acyl carrier protein + Beta hydroxy dodecanoic acid + FAD  (cytosol)
   Genes: ABAYE2014

2. TAM1
   Dodecanoyl-ACP + O2 + Rubredoxin reduced <=> Acyl carrier protein + Beta hydroxy dodecanoic acid + Rubredoxin oxidized  (cytosol)
   Genes: ABAYE2014

3. TAM3
   O2 + Rubredoxin reduced + Tetradecanoyl-ACP <=> Acyl carrier protein + Beta hydroxy tetradecanoic acid + Rubredoxin oxidized  (cytosol)
   Genes: ABAYE2014

4. TAM4
   FADH2 + O2 + Tetradecanoyl-ACP <=> Acyl carrier protein + Beta hydroxy tetradecanoic acid + FAD  (cytosol)
   Genes: ABAYE2014

5. Rubredoxin oxidoreductase
   NADH + 2 Rubredoxin oxidized <=> H+ + NAD+ + 2 Rubredoxin reduced  (cytosol)
   Genes: ABAYE2799

6. TAM5
   Alkane + O2 + Rubredoxin reduced <=> Primary alcohol + Rubredoxin oxidized  (cytosol)
   Genes: ABAYE2014

7. ALCDHYD
   NAD+ + Primary alcohol <=> Aldehyde + NADH  (cytosol)
   Genes: ABAYE0763 or ABAYE1463 or ABAYE1522 or ABAYE1861 or p2ABAYE0004 or p3ABAYE0020 or p3ABAYE0024

8. ALDDHYD
   Aldehyde + NAD+ <=> 0.041 Beta hydroxy dodecanoic acid + 0.015 Decanoic acid + 0.048 Dodecanoic acid + 0.017 Heptadecanoic acid + 0.016 Heptadecenoic acid + 0.281 Hexadecanoic acid + 0.192 Hexadecenoic acid + NADH + 0.008 Octadecanoic acid + 0.375 Octadecenoic acid + 0.003 Pentadecanoic acid + 0.003 Tetradecanoic acid  (cytosol)
   Genes: ABAYE1028 or ABAYE1460

Genes: ABAYE2799, ABAYE2014, ABAYE0763, ABAYE1463, ABAYE1522, ABAYE1861, p2ABAYE0004, p3ABAYE0020, p3ABAYE0024, ABAYE1028, ABAYE1460